. (ModelSEED/MicrobiomeNotebooks): D-Alanine metabolism
Organism: [Clostridium] hylemonae DSM 15053
3 reactions and 3 genes.
The model file names no subsystems; reactions are grouped by the subsystem or pathway that their identifiers have in BiGG, VMH, KEGG or MetaCyc, so a group may be only a fragment of its pathway.

1. alanine racemase, EC 5.1.1.1
   L-Alanine <=> D-Alanine  (cytosol)
   Genes: CNBDFB_08135

2. D-Alanine:2-oxoglutarate aminotransferase, EC 2.6.1.21
   2-Oxoglutarate + D-Alanine <=> Pyruvate + D-Glutamate  (cytosol)
   Genes: CNBDFB_00495

3. D-AlanineD-Alanine ligase (ADP-forming), EC 6.3.2.4
   ATP + 2 D-Alanine => ADP + Phosphate + H+ + Ala-Ala  (cytosol)
   Genes: CNBDFB_01585